Biosynthesis of vancomycin group antibiotics in Corynebacterium pseudotuberculosis Cp162
Subsystem of Path2Models BMID000000142446, a genome-scale metabolic model of Corynebacterium pseudotuberculosis Cp162. It holds 1 reaction and 1 gene.
The model assigns no subsystems; reactions are grouped by the KEGG pathway of their KEGG reaction, so a group may be only a fragment of its pathway. Arrows are two-way because the pipeline did not curate directions.

1. dTDPglucose 4,6-hydro-lyase (MNXR5009_i), EC 4.2.1.46
   H2O + dTDP-4-dehydro-6-deoxy-alpha-D-glucose <=> dTDP-alpha-D-glucose  (intracellular)
   Genes: Cp162_0232